132 (SBRG/bigg_models), a genome-scale metabolic model of an organism or community that the file does not name: subsystems with one or two reactions

1. 2-Deoxy-5-Keto-D-gluconate kinase, EC 2.7.1.92
   ATP + 2-Deoxy-5-keto-D-gluconic acid => ADP + H+ + 2-Deoxy-5-keto-D-gluconic acid 6-phosphate  (cytosol)
   Genes: ECED1_0299
Subsystem: Alternate Carbon metabolism

1. UROCANH
   Urocanate + H2O => 4-Imidazolone-5-propanoate  (cytosol) Closed in the default model.
Subsystem: Histidine metabolism

1. Salmochelin S4 Fe III transport via ton system extracellular
   H+ [periplasm] + Salmochelin-S4-Fe-III [extracellular] => H+ [cytosol] + Salmochelin-S4-Fe-III [periplasm]
   Genes: (ECED1_2604) and (ECED1_1406 and ECED1_3655 and ECED1_3656)
Subsystem: Transport Outer Membrane

1. Pseudouridylate synthase
   Uracil + 2 H+ + alpha-D-Ribose 5-phosphate => H2O + Pseudouridine 5-phosphate  (cytosol)
   Genes: ECED1_3035
Subsystem: Translation

1. L-galactonate transport via proton symport (periplasm)
   L-Galactonate [periplasm] + H+ [periplasm] => H+ [cytosol] + L-Galactonate [cytosol]
   Genes: ECED1_4667
Subsystem: Tranpsort, Inner Membrane

1. Tryptophan transaminase, EC 2.6.1.27
   L-Tryptophan + 2-Oxoglutarate <=> Indolepyruvate + L-Glutamate  (cytosol)
   Genes: ECED1_4768 or ECED1_4768
Subsystem: Tryptophan metabolism

1. 3-oxoadipyl-CoA thiolase, EC 2.3.1.16, 2.3.1.174
   3-Oxoadipyl-CoA + Coenzyme A => Acetyl-CoA + Succinyl-CoA  (cytosol)
   Genes: ECED1_3301
Subsystem: Benzoate degradation

1. Iron transporter
   Iron [extracellular] <=> Iron [periplasm]
   Genes: ECED1_2247 or ECED1_2246
2. Iron transporter
   Iron [periplasm] <=> Iron [cytosol]
   Genes: ECED1_2247 or ECED1_2246
Subsystem: iron metabolism

1. DAMPK
   ATP + dAMP <=> ADP + dADP  (cytosol)
   Genes: ECED1_0497
Subsystem: purine metabolism

1. Salicylate synthase, EC 4.2.99.21
   Isochorismate => Pyruvate + salicylate  (cytosol)
   Genes: ECED1_2244
Subsystem: siderophore biosynthesis

1. Penicillin transport via outer membrane porin
   Penicillin G [extracellular] <=> Penicillin G [periplasm]
   Genes: ECED1_0275 or ECED1_0959 or ECED1_2681
2. 6 aminopenicillanic acid transport via outer membrane porin
   6 Aminopenicillanic acid [extracellular] <=> 6 Aminopenicillanic acid [periplasm]
   Genes: ECED1_0275 or ECED1_0959 or ECED1_2681
Subsystem: penicillin breakdown

1. Phosphoethanolamine lipid IVa transport via vector periplasm to extracellular
   1' Phosphoethanolamin lipidIVa + periplasmic lipid A binding protein => 1' Phosphoethanolamin lipidIVa  (periplasm)
   Genes: (ECED1_3859 and ECED1_5114 and ECED1_5115) or (ECED1_3859 and ECED1_5114 and ECED1_5115 and ECED1_3857)
2. Phosphoethanolamine lipid IVa transport via vector periplasm to extracellular
   1' Phosphoethanolamin lipidIVa [periplasm] => periplasmic lipid A binding protein [periplasm] + 1' Phosphoethanolamin lipidIVa [extracellular]
   Genes: ECED1_0055 and ECED1_0638
Subsystem: Lipopolysaccharide Biosynthesis Recycling

1. Phenylacetic acid transport via outer membrane porin
   Phenylacetic acid [extracellular] <=> Phenylacetic acid [periplasm]
   Genes: ECED1_0275 or ECED1_0959 or ECED1_2681
Subsystem: Aromatic Acid Breakdown